One subsystem of Gut microbiome atlas model msp_0732, a genome-scale metabolic model of Clostridiales bacterium CIM:MAG 442 (metagenomic species pangenome msp_0732): 3 reactions.
The model file names no subsystems; reactions are grouped by the subsystem or pathway that their identifiers have in BiGG, VMH, KEGG or MetaCyc, so a group may be only a fragment of its pathway.

reaction | equation | compartment | EC | gene rule | PMID
Acetyl-CoA:orthophosphate acetyltransferase | Phosphate + Acetyl-CoA + H+ <=> CoA + Acetylphosphate | cytosol | 2.3.1.8 | - | -
ATP:acetate phosphotransferase | ADP + Acetylphosphate => ATP + Acetate + H+ | cytosol | 2.7.2.1, 2.7.2.15 | - | -
rxn01758 | H2O + NAD + 3-Sulfinoalanine => NADH + H+ + L-Cysteate | cytosol | - | - | -

Subsystem: Taurine and hypotaurine metabolism